One subsystem of AGORA2 Citrobacter sp L17, a genome-scale metabolic model of Citrobacter sp L17, version 2.01: 18 reactions and 23 genes.

1. aspartate kinase, irreversible
   L-aspartate + ATP => 4-Phospho-L-aspartate + ADP  (cytosol)
   Genes: B397_RS19060 or B397_RS12475 or B397_RS11165 or B397_RS17045

2. aspartate-semialdehyde dehydrogenase, EC 1.2.1.11
   L-Aspartate 4-semialdehyde + NADP+ + phosphate <=> 4-Phospho-L-aspartate + H+ + NADPH  (cytosol)
   Genes: B397_RS05035

3. homoserine dehydrogenase (NADH), EC 1.1.1.3
   L-homoserine + NAD+ <=> L-Aspartate 4-semialdehyde + H+ + NADH  (cytosol)
   Genes: B397_RS12475 or B397_RS19060

4. homoserine dehydrogenase (NADPH), EC 1.1.1.3
   L-homoserine + NADP+ <=> L-Aspartate 4-semialdehyde + H+ + NADPH  (cytosol)
   Genes: B397_RS19060 or B397_RS12475

5. homoserine kinase, EC 2.7.1.39
   ATP + L-homoserine => ADP + H+ + O-phosphonato-L-homoserine(2-)  (cytosol)
   Genes: B397_RS19065

6. Threonine Synthase, EC 4.2.3.1
   H2O + O-phosphonato-L-homoserine(2-) => phosphate + L-threonine  (cytosol)
   Genes: B397_RS19070

7. Threonine aldolase
   L-threonine => Acetaldehyde + Glycine  (cytosol)
   Genes: B397_RS14425

8. glycine-cleavage complex, EC 1.4.4.2
   Glycine + H+ + Lipoylprotein => S-Aminomethyldihydrolipoylprotein + CO2  (cytosol)
   Genes: B397_RS08185

9. glycine cleavage complex, EC 2.1.2.10
   S-Aminomethyldihydrolipoylprotein + 5,6,7,8-Tetrahydrofolate => Dihydrolipolprotein + 5,10-Methylenetetrahydrofolate + Ammonium  (cytosol)
   Genes: B397_RS08180 and B397_RS08175

10. glycine-cleavage complex, EC 1.8.1.4
   Dihydrolipolprotein + NAD+ => H+ + Lipoylprotein + NADH  (cytosol)
   Genes: B397_RS19605 or (B397_RS08180 and B397_RS08185) or (B397_RS08180 and unknown genes

11. Glycine Hydroxymethyltransferase, Reversible, EC 2.1.2.1
   L-serine + 5,6,7,8-Tetrahydrofolate <=> Glycine + H2O + 5,10-Methylenetetrahydrofolate  (cytosol)
   Genes: B397_RS09250

12. glycine C-acetyltransferase irreversible
   Acetyl-CoA + Glycine => L-2-amino-3-oxobutanoic acid + CoA  (cytosol)
   Genes: B397_RS05830

13. L-threonine dehydrogenase, EC 1.1.1.103
   NAD+ + L-threonine => L-2-amino-3-oxobutanoic acid + H+ + NADH  (cytosol)
   Genes: B397_RS05825

14. L-Threonine Deaminase, EC 4.3.1.19
   L-threonine => 2-Oxobutanoate + Ammonium  (cytosol)
   Genes: B397_RS07065 or B397_RS13285

15. 3-Phospho-D-glycerateNAD+ 2-oxidoreductase, EC 1.1.1.95
   3-Phospho-D-glycerate + NAD+ <=> 3-phosphonatooxypyruvate(3-) + H+ + NADH  (cytosol)
   Genes: B397_RS08140 or B397_RS10800

16. Phosphoserine Transaminase, EC 2.6.1.52
   3-phosphonatooxypyruvate(3-) + L-glutamate => 2-Oxoglutarate + O-Phospho-L-serine  (cytosol)
   Genes: B397_RS22190

17. Phosphoserine Phosphatase (L-Serine), EC 3.1.3.3
   H2O + O-Phospho-L-serine => phosphate + L-serine  (cytosol)
   Genes: B397_RS18985 or B397_RS24515

18. d_Serine deaminase, EC 4.3.1.18
   D-serine => Ammonium + Pyruvate  (cytosol)
   Genes: B397_RS20195

Genes: B397_RS05035, B397_RS19060, B397_RS12475, B397_RS11165, B397_RS17045, B397_RS08185, B397_RS08180, B397_RS08175, B397_RS19605, B397_RS09250, B397_RS05830, B397_RS19065, B397_RS08140, B397_RS10800, B397_RS22190, B397_RS18985, B397_RS24515, B397_RS20195, B397_RS14425, B397_RS05825, B397_RS07065, B397_RS13285, B397_RS19070

Subsystem: Glycine, serine, alanine, and threonine metabolism